One subsystem of AGORA2 Streptococcus pneumoniae GA14688, a genome-scale metabolic model of Streptococcus pneumoniae GA14688, version 2.01: 8 reactions and 8 genes.

1. L-alanine dehydrogenase, EC 1.4.1.1
   L-alanine + Water + Nicotinamide adenine dinucleotide -> proton + Nicotinamide adenine dinucleotide - reduced + Ammonium + Pyruvate  (cytosol)
   Genes: 760777.3.925.peg or 760777.3.926.peg

2. Alanine Racemase, EC 5.1.1.1
   L-alanine <-> D-alanine  (cytosol)
   Genes: 760777.3.1598.peg

3. D-alanine--D-alanine ligase (EC 6.3.2.4)
   2 D-alanine + ATP -> ADP + D-Alanyl-D-alanine + proton + hydrogenphosphate  (cytosol)

4. Argininosuccinate Lyase, EC 4.3.2.1
   N(omega)-(L-Arginino)succinate <-> L-arginine + Fumarate  (cytosol)
   Genes: 760777.3.45_25.peg

5. Argininosuccinate Synthase, EC 6.3.4.5
   L-aspartate + ATP + L-citrulline -> AMP + N(omega)-(L-Arginino)succinate + proton + Diphosphate  (cytosol)
   Genes: 760777.3.97_23.peg

6. asparagine synthetase, EC 6.3.1.1
   L-aspartate + ATP + Ammonium -> AMP + L-asparagine + proton + Diphosphate  (cytosol)
   Genes: 760777.3.1860.peg

7. L-Asparagine Amidohydrolase / Cyanoamino Acid Metabolism / Nitrogen Metabolism Ec:3.5.1.1 Ec:3.5.1.38
   L-asparagine + Water -> L-aspartate + Ammonium  (cytosol)
   Genes: 760777.3.1888_15.peg

8. Aspartate Transaminase, EC 2.6.1.1
   2-Oxoglutarate + L-aspartate <-> L-glutamate + Oxaloacetate  (cytosol)
   Genes: 760777.3.1444.peg

Subsystem: Alanine and aspartate metabolism